Aminobenzoate degradation in Escherichia coli 97 0246
Subsystem of AGORA2 Escherichia coli 97 0246, a genome-scale metabolic model of Escherichia coli 97 0246, version 2.01. It holds 6 reactions and 7 genes.

- 4-hydroxybenzoate + H+ <-> CO2 + Phenol in the cytosol. 4 hydroxybenzoate carboxy lyase phenol forming, encoded by WP_000934912.1 or EC970246_RS02180. MetaNetX MNXR7063.
- 4-nitrophenyl phosphate(2-) + H2O -> H+ + phosphate + 4-Hydroxynitrobenzene, p-Nitrophenol in the cytosol. 4-Nitrophenyl phosphate phosphohydrolase (EC 3.1.3.1, 3.1.3.2, 3.1.3.41), encoded by WP_001364609.1 or EC970246_RS23270. MetaNetX MNXR6332.
- anthranilate + ATP <-> N-Adenylylanthranilate + Diphosphate in the cytosol. ATP:anthranilate N-adenylyltransferase, encoded by EC970246_RS06355.
- 4-Aminobenzoate + 2 H+ + NADPH + O2 -> 4-Aminophenol + CO2 + H2O + NADP+ in the cytosol. 4-aminobenzoate,NADPH:oxygen oxidoreductase (1-hydroxylating, decarboxylating), encoded by EC970246_RS12360.
- 4-Aminobenzoate + 2 H+ + NADH + O2 -> 4-Aminophenol + CO2 + H2O + NAD+ in the cytosol. 4-aminobenzoate,NADH:oxygen oxidoreductase (1-hydroxylating, decarboxylating), encoded by EC970246_RS12360.
- Benzamide + H2O -> benzoate + Ammonium in the cytosol. Acylamide aminohydrolase (EC 3.5.1.4), encoded by EC970246_RS06000. MetaNetX MNXR93869.

Genes: WP_000934912.1, EC970246_RS02180, WP_001364609.1, EC970246_RS23270, EC970246_RS06355, EC970246_RS12360, EC970246_RS06000